One subsystem of metacyc_16_0_correct_with_REVERSE (sthiele/pyasp), a genome-scale metabolic model of an organism or community that the file does not name: 10 reactions.
The model file names no subsystems; reactions are grouped by the subsystem or pathway that their identifiers have in BiGG, VMH, KEGG or MetaCyc, so a group may be only a fragment of its pathway.

1. GumD
   UDP-D-glucose: C15H22N2O17P2 + ditrans,octacis-undecaprenyl phosphate: C55H89O4P -> uridine-5+-phosphate: C9H11N2O9P + alpha-D-glucopyranosyl-diphosphoundecaprenol: C61H100O12P2  (CCO-CYTOSOL)

2. alpha-D-glucopyranosyl-diphosphoundecaprenol glucosyltransferase
   alpha-D-glucopyranosyl-diphosphoundecaprenol: C61H100O12P2 + UDP-D-glucose: C15H22N2O17P2 -> beta-D-glucosyl-(1,4)-alpha-D-glucosyl-diphosphoundecaprenol: C67H110O17P2 + UDP: C9H11N2O12P2 + H+: H  (CCO-CYTOSOL)

3. AceA
   GDP-alpha-D-mannose: C16H23N5O16P2 + beta-D-glucosyl-(1,4)-alpha-D-glucosyl-diphosphoundecaprenol: C67H110O17P2 -> GDP: C10H12N5O11P2 + alpha-D-mannosyl-(1,3)-beta-D-glucosyl-(1,4)-alpha-D-glucosyl-diphosphoundecaprenol: C73H120O22P2 + H+: H  (CCO-CYTOSOL)

4. D-Man-alpha-(1->3)-D-Glc-beta-(1->4)-D-Glc-alpha-1-diphosphoundecaprenol 2-beta-glucuronyltransferase
   UDP-D-glucuronate: C15H19N2O18P2 + alpha-D-mannosyl-(1,3)-beta-D-glucosyl-(1,4)-alpha-D-glucosyl-diphosphoundecaprenol: C73H120O22P2 -> UDP: C9H11N2O12P2 + beta-D-glucuronate-(1,2)-alpha-D-mannosyl-(1,3)-beta-D-glucosyl-(1,4)-alpha-D-glucosyl-diphosphoundecaprenol: C79H127O28P2 + H+: H  (CCO-CYTOSOL)

5. GDP-mannose:GlcA-beta-(1->2)-D-Man-alpha-(1->3)-D-Glc-beta-(1->4)-D-Glc-alpha-1-diphospho-ditrans,octacis-undecaprenol 4-beta-mannosyltransferase
   GDP-alpha-D-mannose: C16H23N5O16P2 + beta-D-glucuronate-(1,2)-alpha-D-mannosyl-(1,3)-beta-D-glucosyl-(1,4)-alpha-D-glucosyl-diphosphoundecaprenol: C79H127O28P2 -> GDP: C10H12N5O11P2 + D-Man-beta-(1-4)-GlcA-beta-(1-2)-D-Man-alpha-(1-3)-D-Glc-beta-(1-4)-D-Glc-alpha-1-diphospho-ditrans,octacis-undecaprenol: C85H137O33P2 + H+: H  (CCO-CYTOSOL)

6. xanthan acetylase (GumF)
   D-Man-beta-(1-4)-GlcA-beta-(1-2)-D-Man-alpha-(1-3)-D-Glc-beta-(1-4)-D-Glc-alpha-1-diphospho-ditrans,octacis-undecaprenol: C85H137O33P2 + acetyl-CoA: C23H34N7O17P3S -> D-Man-beta-(1-4)-GlcA-beta-(1-2)-6-O-acetyl-D-Man-alpha-(1-3)-D-Glc-beta-(1-4)-D-Glc-alpha-1-diphospho-ditrans,octacis-undecaprenol: C87H139O34P2 + coenzyme A: C21H32N7O16P3S  (CCO-CYTOSOL)

7. beta-D-mannose-(1,4)-beta-D-glucoronate-(1,2)-alpha-N-acetyl-D-mannosyl-(1,3)-beta-D-glucosyl-(1,4)-alpha-D-glucosyl-diphosphoundecaprenol mannosyl acetylase
   D-Man-beta-(1-4)-GlcA-beta-(1-2)-6-O-acetyl-D-Man-alpha-(1-3)-D-Glc-beta-(1-4)-D-Glc-alpha-1-diphospho-ditrans,octacis-undecaprenol: C87H139O34P2 + acetyl-CoA: C23H34N7O17P3S -> N-acetyl-beta-D-mannosyl-(1,4)-beta-D-glucoronate-(1,2)-alpha-N-acetyl-D-mannosyl-(1,3)-beta-D-glucosyl-(1,4)-alpha-D-glucosyl-diphosphoundecaprenol: C89H141O35P2 + coenzyme A: C21H32N7O16P3S  (CCO-CYTOSOL)

8. RXN-11804
   N-acetyl-beta-D-mannosyl-(1,4)-beta-D-glucoronate-(1,2)-alpha-N-acetyl-D-mannosyl-(1,3)-beta-D-glucosyl-(1,4)-alpha-D-glucosyl-diphosphoundecaprenol: C89H141O35P2 -> xanthan: + di-trans,octa-cis-undecaprenyl diphosphate: C55H89O7P2  (CCO-CYTOSOL)

9. KPT
   D-Man-beta-(1-4)-GlcA-beta-(1-2)-6-O-acetyl-D-Man-alpha-(1-3)-D-Glc-beta-(1-4)-D-Glc-alpha-1-diphospho-ditrans,octacis-undecaprenol: C87H139O34P2 + phosphoenolpyruvate: C3H2O6P -> 4,6-CH3(COO-)C-D-Man-beta-(1-4)-GlcA-beta-(1-2)-6-O-acetyl-D-Man-alpha-(1-3)-D-Glc-beta-(1-4)-D-Glc-alpha-1-diphospho-ditrans,octacis-undecaprenol: C90H140O36P2 + phosphate: HO4P  (CCO-CYTOSOL)

10. xanthan synthase
   4,6-CH3(COO-)C-D-Man-beta-(1-4)-GlcA-beta-(1-2)-6-O-acetyl-D-Man-alpha-(1-3)-D-Glc-beta-(1-4)-D-Glc-alpha-1-diphospho-ditrans,octacis-undecaprenol: C90H140O36P2 -> xanthan: + di-trans,octa-cis-undecaprenyl diphosphate: C55H89O7P2  (CCO-CYTOSOL)

Subsystem: xanthan biosynthesis